ecModel_batch (SysBioChalmers/EnzymeConstrained_humanModels): Cholesterol metabolism
Organism: Homo sapiens
66 reactions and 26 genes.

reaction | equation | compartment | EC | gene rule | PMID
(No1) | acetoacetyl-CoA [cytosol] + acetyl-CoA [cytosol] + H2O [cytosol] + 0.0066613 prot_Q01581 [extracellular] => CoA [cytosol] + H+ [cytosol] + HMG-CoA [cytosol] | several | - | HMGCS1 | -
(No1) | (R)-5-diphosphomevalonate [cytosol] + ATP [cytosol] + 6.1728e-05 prot_P53602 [extracellular] => ADP [cytosol] + CO2 [cytosol] + isopentenyl-pPP [cytosol] + Pi [cytosol] | several | - | MVD | -
(arm) | dimethylallyl-PP + isopentenyl-pPP => pmet_HMR_1457 | cytosol | - | GGPS1 or FDPS | -
(No1) | 2.8935e-08 prot_O95749 [extracellular] + pmet_HMR_1457 [cytosol] => geranyl-PP [cytosol] + PPi [cytosol] | several | - | GGPS1 | -
(arm) | geranyl-PP + isopentenyl-pPP => pmet_HMR_1460 | cytosol | - | GGPS1 or FDPS | -
(No1) | 2.8935e-08 prot_O95749 [extracellular] + pmet_HMR_1460 [cytosol] => farnesyl-PP [cytosol] + PPi [cytosol] | several | - | GGPS1 | -
(No2) | 0.00024428 prot_P14324 [extracellular] + pmet_HMR_1460 [cytosol] => farnesyl-PP [cytosol] + PPi [cytosol] | several | - | FDPS | -
(No2) | 0.00024428 prot_P14324 [extracellular] + pmet_HMR_1457 [cytosol] => geranyl-PP [cytosol] + PPi [cytosol] | several | - | FDPS | -
(No1) | H+ [cytosol] + NADH [cytosol] + O2 [cytosol] + provitamin D3 [cytosol] + 0.0038052 prot_Q02318 [extracellular] => 27alpha-hydroxy-7-dehydrocholesterol [cytosol] + H2O [cytosol] + NAD+ [cytosol] | several | - | CYP27A1 | -
(No1) | H+ [cytosol] + NADPH [cytosol] + zymosterol [cytosol] + 0.0016244 prot_Q15392 [extracellular] => cholestenol [cytosol] + NADP+ [cytosol] | several | - | DHCR24 | -
(No1) | HMG-CoA [mitochondria] + 0.0021872 prot_P35914 [extracellular] => acetoacetate [mitochondria] + acetyl-CoA [mitochondria] | several | - | HMGCL | -
(No1) | acetoacetate [mitochondria] + ATP [mitochondria] + CoA [mitochondria] + 6.3371e-05 prot_Q86V21 [extracellular] => acetoacetyl-CoA [mitochondria] + AMP [mitochondria] + PPi [mitochondria] | several | - | AACS | -
(No1) | 2 H+ [peroxisome] + HMG-CoA [peroxisome] + 2 NADPH [peroxisome] + 0.012077 prot_P04035 [extracellular] => (R)-mevalonate [peroxisome] + CoA [peroxisome] + 2 NADP+ [peroxisome] | several | - | HMGCR | -
Mevalonate Kinase (ATP) (No1) | (R)-mevalonate [peroxisome] + ATP [peroxisome] + 1.2684e-05 prot_Q03426 [extracellular] => ADP [peroxisome] + H+ [peroxisome] + (R)-5-phosphomevalonate [peroxisome] | several | - | MVK | -
Phosphomevalonate Kinase (No1) | ATP [peroxisome] + (R)-5-phosphomevalonate [peroxisome] + 8.1699e-05 prot_Q15126 [extracellular] => ADP [peroxisome] + (R)-5-diphosphomevalonate [peroxisome] | several | - | PMVK | -
Diphosphomevalonate Decarboxylase (No1) | ATP [peroxisome] + (R)-5-diphosphomevalonate [peroxisome] + 6.1728e-05 prot_P53602 [extracellular] => ADP [peroxisome] + CO2 [peroxisome] + isopentenyl-pPP [peroxisome] + Pi [peroxisome] | several | - | MVD | -
Dimethylallyltranstransferase (No1) | isopentenyl-pPP [peroxisome] + dimethylallyl-PP [peroxisome] + 0.00024428 prot_P14324 [extracellular] => PPi [peroxisome] + geranyl-PP [peroxisome] | several | - | FDPS | -
Geranyltranstransferase (No1) | isopentenyl-pPP [peroxisome] + geranyl-PP [peroxisome] + 0.00024428 prot_P14324 [extracellular] => PPi [peroxisome] + farnesyl-PP [peroxisome] | several | - | FDPS | -
Isopentenyl-Diphosphate D-Isomerase (No1) | isopentenyl-pPP [peroxisome] + 0.00052809 prot_Q13907 [extracellular] => dimethylallyl-PP [peroxisome] | several | - | IDI1 | -
Isopentenyl-Diphosphate D-Isomerase (reversible) (No1) | dimethylallyl-PP [peroxisome] + 0.00052809 prot_Q13907 [extracellular] => isopentenyl-pPP [peroxisome] | several | - | IDI1 | -
Hydroxymethylglutaryl Coenzyme A Lyase (No1) | HMG-CoA [peroxisome] + 0.0021872 prot_P35914 [extracellular] => acetyl-CoA [peroxisome] + acetoacetate [peroxisome] | several | - | HMGCL | -
(reversible) (No1) | 2 acetyl-CoA [peroxisome] + 3.0864e-07 prot_Q9BWD1 [extracellular] => acetoacetyl-CoA [peroxisome] + CoA [peroxisome] | several | - | ACAT2 | -
(No1) | acetoacetyl-CoA [peroxisome] + CoA [peroxisome] + 9.4162e-06 prot_Q9BWD1 [extracellular] => 2 acetyl-CoA [peroxisome] | several | - | ACAT2 | -
Sterol O-Acyltransferase (Acyl-Coenzyme A: Cholesterol Acyltransferase) 1 (No1) | cholesterol [cytosol] + R Group 1 Coenzyme A [cytosol] + 2.69e-08 prot_P35610 [extracellular] => CoA [cytosol] + Cholesterol Ester [cytosol] | several | - | SOAT1 | -
Hydrolysis of 1-Gamma-Linolenoyl-Cholesterol, Cholesterol-Ester (18:3, Delta 6, 9, 12) (No1) | H2O [lysosome] + 1-Gamma-Linolenoyl-Cholesterol, Cholesterol-Ester (18:3, Delta 6, 9, 12) [lysosome] + 6.7022e-07 prot_P38571 [extracellular] => cholesterol [lysosome] + gamma-linolenate [lysosome] + H+ [lysosome] | several | - | LIPA | -
Hydrolysis of 1-Linoleoyl-Cholesterol, Cholesterol-Ester (18:2, Delta 9, 12) (No1) | H2O [lysosome] + 1-Linoleoyl-Cholesterol, Cholesterol-Ester (18:2, Delta 9, 12) [lysosome] + 6.7022e-07 prot_P38571 [extracellular] => cholesterol [lysosome] + H+ [lysosome] + linoleate [lysosome] | several | - | LIPA | -
Hydrolysis of 1-Vaccenoyl-Cholesterol, Cholesterol-Ester (18:1, Delta 11) (No1) | H2O [lysosome] + 1-Vaccenoyl-Cholesterol, Cholesterol-Ester (18:1, Delta 11) [lysosome] + 6.7022e-07 prot_P38571 [extracellular] => cholesterol [lysosome] + cis-vaccenic acid [lysosome] + H+ [lysosome] | several | - | LIPA | -
Hydrolysis of 1-Timnodnoyl-Cholesterol, Cholesterol-Ester (20:5, Delta 5, 8, 11, 14, 17) (No1) | H2O [lysosome] + 1-Timnodnoyl-Cholesterol, Cholesterol-Ester (20:5, Delta 5,8,11,14,17) [lysosome] + 6.7022e-07 prot_P38571 [extracellular] => cholesterol [lysosome] + EPA [lysosome] + H+ [lysosome] | several | - | LIPA | -
Hydrolysis of Cholesteryl Arachidonate, Cholesterol-Ester (20:4, Delta 5, 8, 11, 14) (No1) | H2O [lysosome] + Cholesteryl Arachidonate, Cholesterol-Ester (20:4, Delta 5,8,11,14) [lysosome] + 6.7022e-07 prot_P38571 [extracellular] => arachidonate [lysosome] + cholesterol [lysosome] + H+ [lysosome] | several | - | LIPA | -
Hydrolysis of Cholesteryl Docosahexanoate, Cholesterol-Ester (22:6, Delta 4, 7, 10, 13, 16, 19) (No1) | H2O [lysosome] + Cholesteryl Docosahexanoate, Cholesterol-Ester (22:6, Delta 4,7,10,13,16,19) [lysosome] + 6.7022e-07 prot_P38571 [extracellular] => cholesterol [lysosome] + DHA [lysosome] + H+ [lysosome] | several | - | LIPA | -
C-14 Sterol Reductase (No1) | H+ [endoplasmic reticulum] + NADPH [endoplasmic reticulum] + 4,4-dimethyl-5alpha-cholesta-8,14,24-trien-3beta-ol [endoplasmic reticulum] + 0.00429 prot_O76062 [extracellular] => NADP+ [endoplasmic reticulum] + 14-demethyllanosterol [endoplasmic reticulum] | several | - | TM7SF2 | -
C-4 Sterol Methyl Oxidase (4, 4-Dimethylzymosterol) (No1) | 3 H+ [endoplasmic reticulum] + 3 NADPH [endoplasmic reticulum] + 3 O2 [endoplasmic reticulum] + 14-demethyllanosterol [endoplasmic reticulum] + 3.5311e-05 prot_Q15800 [extracellular] => 4 H2O [endoplasmic reticulum] + 3 NADP+ [endoplasmic reticulum] + 4alpha-carboxy-4beta-methyl-5alpha-cholesta-8,24-dien-3beta-ol [endoplasmic reticulum] | several | - | MSMO1 | -
C-3 Sterol Dehydrogenase (4-Methylzymosterol) (No1) | NADP+ [endoplasmic reticulum] + 4alpha-carboxy-4beta-methyl-5alpha-cholesta-8,24-dien-3beta-ol [endoplasmic reticulum] + 1.1067e-06 prot_Q15738 [extracellular] => CO2 [endoplasmic reticulum] + H+ [endoplasmic reticulum] + NADPH [endoplasmic reticulum] + 3-keto-4-methylzymosterol [endoplasmic reticulum] | several | - | NSDHL | -
C-4 Methyl Sterol Oxidase (No1) | NADP+ [endoplasmic reticulum] + O2 [endoplasmic reticulum] + 3-keto-4-methylzymosterol [endoplasmic reticulum] + 1.1067e-06 prot_Q15738 [extracellular] => CO2 [endoplasmic reticulum] + H+ [endoplasmic reticulum] + NADPH [endoplasmic reticulum] + Zymosterol Intermediate 2 [endoplasmic reticulum] | several | - | NSDHL | -
C-3 Sterol Keto Reductase (Zymosterol) (No1) | H+ [endoplasmic reticulum] + NADPH [endoplasmic reticulum] + Zymosterol Intermediate 2 [endoplasmic reticulum] + 1.4172e-06 prot_P51659 [extracellular] => NADP+ [endoplasmic reticulum] + zymosterol [endoplasmic reticulum] | several | - | HSD17B4 | -
3-Beta-Hydroxysteroid-Delta (8), Delta (7)-Isomerase (No1) | zymosterol [endoplasmic reticulum] + 0.00065669 prot_Q15125 [extracellular] => 5alpha-cholesta-7,24-dien-3beta-ol [endoplasmic reticulum] | several | - | EBP | -
Lathosterol Oxidase (No1) | H+ [endoplasmic reticulum] + NADPH [endoplasmic reticulum] + O2 [endoplasmic reticulum] + 5alpha-cholesta-7,24-dien-3beta-ol [endoplasmic reticulum] + 0.00079365 prot_O75845 [extracellular] => 2 H2O [endoplasmic reticulum] + NADP+ [endoplasmic reticulum] + 7-dehydrodesmosterol [endoplasmic reticulum] | several | - | SC5D | -
7-Dehydrocholesterol Reductase (No1) | H+ [endoplasmic reticulum] + NADPH [endoplasmic reticulum] + 7-dehydrodesmosterol [endoplasmic reticulum] + 0.50547 prot_Q9UBM7 [extracellular] => NADP+ [endoplasmic reticulum] + desmosterol [endoplasmic reticulum] | several | - | DHCR7 | -
24-Dehydrocholesterol Reductase [Precursor] (No1) | FADH2 [endoplasmic reticulum] + desmosterol [endoplasmic reticulum] + 2.9301e-06 prot_Q15392 [extracellular] => cholesterol [endoplasmic reticulum] + FAD [endoplasmic reticulum] | several | - | DHCR24 | -
Desmosterol Reductase (No1) | H+ [endoplasmic reticulum] + NADPH [endoplasmic reticulum] + desmosterol [endoplasmic reticulum] + 0.0016244 prot_Q15392 [extracellular] => cholesterol [endoplasmic reticulum] + NADP+ [endoplasmic reticulum] | several | - | DHCR24 | -
Lanosterol D24-Reductase (reversible) (No1) | H+ [endoplasmic reticulum] + NADPH [endoplasmic reticulum] + 5alpha-cholesta-7,24-dien-3beta-ol [endoplasmic reticulum] + 0.0016244 prot_Q15392 [extracellular] => NADP+ [endoplasmic reticulum] + lathosterol [endoplasmic reticulum] | several | - | DHCR24 | -
Lathosterol Oxidase (No1) | H+ [endoplasmic reticulum] + NADPH [endoplasmic reticulum] + O2 [endoplasmic reticulum] + lathosterol [endoplasmic reticulum] + 0.00079365 prot_O75845 [extracellular] => 2 H2O [endoplasmic reticulum] + NADP+ [endoplasmic reticulum] + provitamin D3 [endoplasmic reticulum] | several | - | SC5D | -
7-Dehydrocholesterol Reductase (No1) | H+ [endoplasmic reticulum] + NADPH [endoplasmic reticulum] + provitamin D3 [endoplasmic reticulum] + 0.50547 prot_Q9UBM7 [extracellular] => cholesterol [endoplasmic reticulum] + NADP+ [endoplasmic reticulum] | several | - | DHCR7 | -
Lanosterol D24-Reductase (No1) | NADP+ [endoplasmic reticulum] + lathosterol [endoplasmic reticulum] + 2.9301e-06 prot_Q15392 [extracellular] => H+ [endoplasmic reticulum] + NADPH [endoplasmic reticulum] + 5alpha-cholesta-7,24-dien-3beta-ol [endoplasmic reticulum] | several | - | DHCR24 | -
5Alpha-Cholest-7-En-3Beta-Ol Delta7-Delta8-Isomerase (No1) | lathosterol [endoplasmic reticulum] + 0.00065669 prot_Q15125 [extracellular] => cholestenol [endoplasmic reticulum] | several | - | EBP | -
3-Beta-Hydroxysteroid-Delta (8), Delta (7)-Isomerase (No1) | cholestenol [endoplasmic reticulum] + 0.00065669 prot_Q15125 [extracellular] => lathosterol [endoplasmic reticulum] | several | - | EBP | -
Delta24-Sterol Reductase (reversible) (No1) | NADP+ [endoplasmic reticulum] + cholestenol [endoplasmic reticulum] + 2.9301e-06 prot_Q15392 [extracellular] => H+ [endoplasmic reticulum] + NADPH [endoplasmic reticulum] + zymosterol [endoplasmic reticulum] | several | - | DHCR24 | -
Delta24-Sterol Reductase (No1) | H+ [endoplasmic reticulum] + NADPH [endoplasmic reticulum] + zymosterol [endoplasmic reticulum] + 0.0016244 prot_Q15392 [extracellular] => NADP+ [endoplasmic reticulum] + cholestenol [endoplasmic reticulum] | several | - | DHCR24 | -
5Alpha-Cholest-7-En-3Beta-Ol Delta7-Delta8-Isomerase (reversible) (No1) | cholestenol [endoplasmic reticulum] + 0.00065669 prot_Q15125 [extracellular] => lathosterol [endoplasmic reticulum] | several | - | EBP | -
C-4 Methyl Sterol Oxidase (arm) | NAD+ + O2 + 3-keto-4-methylzymosterol => pmet_C4STMO2r | endoplasmic reticulum | - | MSMO1 or NSDHL | -
C-4 Methyl Sterol Oxidase (No1) | 1.7147e-05 prot_Q15800 [extracellular] + pmet_C4STMO2r [endoplasmic reticulum] => CO2 [endoplasmic reticulum] + H+ [endoplasmic reticulum] + NADH [endoplasmic reticulum] + Zymosterol Intermediate 2 [endoplasmic reticulum] | several | - | MSMO1 | -
C-4 Methyl Sterol Oxidase (No2) | 1.5288e-07 prot_Q15738 [extracellular] + pmet_C4STMO2r [endoplasmic reticulum] => CO2 [endoplasmic reticulum] + H+ [endoplasmic reticulum] + NADH [endoplasmic reticulum] + Zymosterol Intermediate 2 [endoplasmic reticulum] | several | - | NSDHL | -
C-3 Sterol Dehydrogenase (4-Methylzymosterol) (No1) | NAD+ [endoplasmic reticulum] + 4alpha-carboxy-4beta-methyl-5alpha-cholesta-8,24-dien-3beta-ol [endoplasmic reticulum] + 1.5288e-07 prot_Q15738 [extracellular] => CO2 [endoplasmic reticulum] + H+ [endoplasmic reticulum] + NADH [endoplasmic reticulum] + 3-keto-4-methylzymosterol [endoplasmic reticulum] | several | - | NSDHL | -
4, 4-Dimethyl-5A-Cholesta-8, 24-Dien-3B-Ol:NADP+ D14-Oxidoreductase (No1) | NADP+ [endoplasmic reticulum] + 14-demethyllanosterol [endoplasmic reticulum] + 0.00429 prot_O76062 [extracellular] => H+ [endoplasmic reticulum] + NADPH [endoplasmic reticulum] + 4,4-dimethyl-5alpha-cholesta-8,14,24-trien-3beta-ol [endoplasmic reticulum] | several | - | TM7SF2 | -
4, 4-Dimethyl-5A-Cholesta-8, 24-Dien-3B-Ol:NADP+ D14-Oxidoreductase (reversible) (No1) | H+ [endoplasmic reticulum] + NADPH [endoplasmic reticulum] + 4,4-dimethyl-5alpha-cholesta-8,14,24-trien-3beta-ol [endoplasmic reticulum] + 0.00429 prot_O76062 [extracellular] => NADP+ [endoplasmic reticulum] + 14-demethyllanosterol [endoplasmic reticulum] | several | - | TM7SF2 | -
Lanosterol, NADPH:Oxygen Oxidoreductase (14-Methyl Cleaving) (reversible) (No1) | formate [endoplasmic reticulum] + 4 H2O [endoplasmic reticulum] + 3 NADP+ [endoplasmic reticulum] + 4,4-dimethyl-5alpha-cholesta-8,14,24-trien-3beta-ol [endoplasmic reticulum] + 0.044092 prot_Q16850 [extracellular] => 2 H+ [endoplasmic reticulum] + 3 NADPH [endoplasmic reticulum] + 3 O2 [endoplasmic reticulum] + lanosterol [endoplasmic reticulum] | several | - | CYP51A1 | -
Lanosterol, NADPH:Oxygen Oxidoreductase (14-Methyl Cleaving) (No1) | 2 H+ [endoplasmic reticulum] + 3 NADPH [endoplasmic reticulum] + 3 O2 [endoplasmic reticulum] + lanosterol [endoplasmic reticulum] + 0.044092 prot_Q16850 [extracellular] => formate [endoplasmic reticulum] + 4 H2O [endoplasmic reticulum] + 3 NADP+ [endoplasmic reticulum] + 4,4-dimethyl-5alpha-cholesta-8,14,24-trien-3beta-ol [endoplasmic reticulum] | several | - | CYP51A1 | -
Lanosterol Synthase (No1) | squalene 2,3-oxide [endoplasmic reticulum] + 6.8144e-05 prot_P48449 [extracellular] => lanosterol [endoplasmic reticulum] | several | - | LSS | -
Squalene Epoxidase, Endoplasmic Reticular (NADP) (No1) | H+ [endoplasmic reticulum] + NADPH [endoplasmic reticulum] + O2 [endoplasmic reticulum] + squalene [endoplasmic reticulum] + 0.015179 prot_Q14534 [extracellular] => H2O [endoplasmic reticulum] + NADP+ [endoplasmic reticulum] + squalene 2,3-oxide [endoplasmic reticulum] | several | - | SQLE | -
Squalene Synthase (No1) | H+ [endoplasmic reticulum] + NADPH [endoplasmic reticulum] + 2 farnesyl-PP [endoplasmic reticulum] + 0.00058113 prot_P37268 [extracellular] => NADP+ [endoplasmic reticulum] + 2 PPi [endoplasmic reticulum] + squalene [endoplasmic reticulum] | several | - | FDFT1 | -
Presqualene Diphosphate:Farnesyl-Diphosphate Farnesyltransferase (reversible) (No1) | NADP+ [endoplasmic reticulum] + PPi [endoplasmic reticulum] + squalene [endoplasmic reticulum] + 8.4175e-05 prot_P37268 [extracellular] => H+ [endoplasmic reticulum] + NADPH [endoplasmic reticulum] + presqualene-PP [endoplasmic reticulum] | several | - | FDFT1 | -
Presqualene Diphosphate:Farnesyl-Diphosphate Farnesyltransferase (No1) | H+ [endoplasmic reticulum] + NADPH [endoplasmic reticulum] + presqualene-PP [endoplasmic reticulum] + 0.00058113 prot_P37268 [extracellular] => NADP+ [endoplasmic reticulum] + PPi [endoplasmic reticulum] + squalene [endoplasmic reticulum] | several | - | FDFT1 | -
Farnesyl-Diphosphate:Farnesyl-Diphosphate Farnesyltransferase (reversible) (No1) | PPi [endoplasmic reticulum] + presqualene-PP [endoplasmic reticulum] + 8.4175e-05 prot_P37268 [extracellular] => 2 farnesyl-PP [endoplasmic reticulum] | several | - | FDFT1 | -
Farnesyl-Diphosphate:Farnesyl-Diphosphate Farnesyltransferase (No1) | 2 farnesyl-PP [endoplasmic reticulum] + 8.4175e-05 prot_P37268 [extracellular] => PPi [endoplasmic reticulum] + presqualene-PP [endoplasmic reticulum] | several | - | FDFT1 | -
Delta14-Sterol Reductase (No1) | H+ [cytosol] + NADPH [cytosol] + 4,4-Dimethylcholesta-8(9),14-Dien-3Beta-Ol [cytosol] + 0.00429 prot_O76062 [extracellular] => 4,4-dimethyl-5alpha-cholesta-8-en-3-beta-ol [cytosol] + NADP+ [cytosol] | several | - | TM7SF2 | -
Delta14-Sterol Reductase (reversible) (No1) | 4,4-dimethyl-5alpha-cholesta-8-en-3-beta-ol [cytosol] + NADP+ [cytosol] + 0.00429 prot_O76062 [extracellular] => H+ [cytosol] + NADPH [cytosol] + 4,4-Dimethylcholesta-8(9),14-Dien-3Beta-Ol [cytosol] | several | - | TM7SF2 | -